# Homologous recombination - Mycoplasmoides gallisepticum R(low)
KEGG pathway mga03440
Organism: Mycoplasmoides gallisepticum R(low) (Prokaryotes > Bacteria > Mycoplasmatota > Mycoplasmoides)
Derived from the reference map by orthology, which does not show that the pathway is active here.
Class: Genetic Information Processing > Replication and repair

Genes:
- dnaB (MGA_0419): Replicative DNA helicase [K02314; EC 5.6.2.3]
- dnaG (MGA_0013): DNA primase [K02316; EC 2.7.7.101]
- dnaE (MGA_1048): DNA polymerase III alpha subunit [K02337; EC 2.7.7.7]
- dnaN (MGA_0618): DNA polymerase III beta subunit DnaN [K02338; EC 2.7.7.7]
- MGA_0336: putative DNA polymerase III delta subunit [K02340; EC 2.7.7.7]
- holB (MGA_0605): DNA polymerase III subunit delta' [K02341; EC 2.7.7.7]
- dnaX (MGA_0401): DNA polymerase III subunits gamma and tau [K02343; EC 2.7.7.7]
- ssb (MGA_0422): single-strand DNA-binding protein [K03111]
- MGA_1058: replication initiation and membrane attachment protein [K03346]
- MGA_1222: DNA repair protein SbcC/Rad50 [K03546]
- ruvA (MGA_0407): holliday junction DNA helicase RuvA [K03550]
- ruvB (MGA_0404): Holliday junction ATP-dependent DNA helicase ruvB [K03551; EC 5.6.2.4]
- recA (MGA_0143): recombination protein RecA [K03553]
- MGA_0016: DNA repair protein RecO (recombination protein O) [K03584]
- uvrD (MGA_1313): DNA helicase II [K03657; EC 5.6.2.4]
- recU (MGA_0868): recombination protein U [K03700]
- polC (MGA_0791): DNA polymerase III alpha subunit polC/Gram positive-type [K03763; EC 2.7.7.7]
- recR (MGA_0399): recombination protein RecR [K06187]
